Redox Metabolism in an organism or community that the file does not name
Subsystem of SRR9206279.asm1 (Gibbons-Lab/2021_microbiome_course_data), a genome-scale metabolic model of an organism or community that the file does not name. It holds 5 reactions and 5 genes.
The model file names no subsystems; reactions are grouped by the subsystem or pathway that their identifiers have in BiGG, VMH, KEGG or MetaCyc, so a group may be only a fragment of its pathway.

1. Aldehyde dehydrogenase  formaldehyde  NAD (ALDD1), EC 1.2.1.46
   Formaldehyde + H2O + NAD+ -> Formate + 2 H+ + NADH  (cytosol)
   Genes: k141_32_174
   Rhea 16425, 16426; KEGG R00604; MetaNetX MNXR95732

2. CYTBD2
   2 H+ [cytosol] + Menaquinol 8 [cytosol] + 0.5 O2 [cytosol] -> H2O [cytosol] + 2 H+ [extracellular space] + Menaquinone 8 [cytosol]
   Genes: k141_14_152
   MetaNetX MNXR97032

3. Nitronate Monooxygenase (NMO)
   Ethanolamine + Reduced FMN + O2 -> Acetaldehyde + FMN C17H19N4O9P + Nitrite + 6 H+  (cytosol)
   Genes: k141_32_48

4. CMCBTFL
   Carboxymycobactin T (R=8 carbon, final carbon is carboxyl group) [cytosol] + Iron (Fe3+) [extracellular space] -> Iron(III) chelated carboxymycobactin T (R=8 carbon, final carbon is carboxyl group) [cytosol]
   Genes: k141_14_412 and k141_14_413
   MetaNetX MNXR96798

5. CMCBTFU
   Iron(III) chelated carboxymycobactin T (R=8 carbon, final carbon is carboxyl group) -> Carboxymycobactin T (R=8 carbon, final carbon is carboxyl group) + Iron (Fe3+) + H+  (cytosol)
   Genes: k141_14_412 and k141_14_413
   MetaNetX MNXR96799

Genes: k141_32_174, k141_14_412, k141_14_413, k141_14_152, k141_32_48